One subsystem of Model Exported from COBRA Toolbox (emilpaulitz/PCM), a genome-scale metabolic model of an organism or community that the file does not name: 4 reactions and 32 genes.

reaction | equation | compartment | EC | gene rule | PMID
(S)-malate:NAD+ oxidoreductase | Nicotinamide adenine dinucleotide + Malate <=> Nicotinamide adenine dinucleotide - reduced + Oxaloacetate + H+, proton | chloroplast | 1.1.1.37 | LOC121992668 or LOC121996628 or LOC122022755 or LOC122042397 or LOC122046908 or lcl_NC_055989.1_prot_XP_042463794.1_3419 or lcl_NC_055989.1_prot_XP_042463795.1_3420 or lcl_NC_055989.1_prot_XP_042463796.1_3421 or lcl_NC_055989.1_prot_XP_042463797.1_3422 or lcl_NC_055997.1_prot_XP_042406582.1_1833 or lcl_NC_055997.1_prot_XP_042406583.1_1834 | -
acetyl-CoA:oxaloacetate C-acetyltransferase (thioester-hydrolysing) | H2O, water + [FA0705] CoA 2:0 [Acetyl coenzyme A] + Oxaloacetate => Coenzyme A + H+, proton + Citrate | chloroplast | 2.3.3.1, 2.3.3.3, 2.3.3.5, 2.3.3.16 | lcl_NC_055988.1_prot_XP_042459609.1_4778 or lcl_NC_055988.1_prot_XP_042459610.1_4779 or lcl_NC_055989.1_prot_XP_042465078.1_4890 or lcl_NC_055989.1_prot_XP_042465079.1_4891 or lcl_NC_056006.1_prot_XP_042446764.1_75 or lcl_NC_056007.1_prot_XP_042449458.1_73 | -
citrate hydro-lyase (cis-aconitate-forming) | Citrate <=> H2O, water + cis-Aconitate | chloroplast | 4.2.1.3 | LOC121967612 or LOC121970806 or LOC121976801 or LOC121984460 or LOC122016472 or LOC122052850 or lcl_NC_055990.1_prot_XP_042470514.1_3376 or lcl_NC_055991.1_prot_XP_042373873.1_3604 or lcl_NC_055992.1_prot_XP_042377707.1_3208 or lcl_NC_055993.1_prot_XP_042385089.1_4481 or lcl_NC_055994.1_prot_XP_042388572.1_1135 or lcl_NC_055995.1_prot_XP_042393326.1_1265 or lcl_NC_056001.1_prot_XP_042429702.1_1590 | -
2-oxoglutarate:NAD+ 2-oxidoreductase (CoA-succinylating); | Nicotinamide adenine dinucleotide + Coenzyme A + alpha-Ketoglutarate, 2-Oxoglutarate => Nicotinamide adenine dinucleotide - reduced + CO2, carbon dioxide + H+, proton + Succinyl-CoA | chloroplast | 1.2.1.105 | lcl_NC_056006.1_prot_XP_042446945.1_146 or lcl_NC_056007.1_prot_XP_042449692.1_147 | -

Genes: LOC121992668, LOC121996628, LOC122022755, LOC122042397, LOC122046908, lcl_NC_055989.1_prot_XP_042463794.1_3419, lcl_NC_055989.1_prot_XP_042463795.1_3420, lcl_NC_055989.1_prot_XP_042463796.1_3421, lcl_NC_055989.1_prot_XP_042463797.1_3422, lcl_NC_055997.1_prot_XP_042406582.1_1833, lcl_NC_055997.1_prot_XP_042406583.1_1834, lcl_NC_055988.1_prot_XP_042459609.1_4778, lcl_NC_055988.1_prot_XP_042459610.1_4779, lcl_NC_055989.1_prot_XP_042465078.1_4890, lcl_NC_055989.1_prot_XP_042465079.1_4891, lcl_NC_056006.1_prot_XP_042446764.1_75, lcl_NC_056007.1_prot_XP_042449458.1_73, LOC121967612, LOC121970806, LOC121976801, LOC121984460, LOC122016472, LOC122052850, lcl_NC_055990.1_prot_XP_042470514.1_3376, lcl_NC_055991.1_prot_XP_042373873.1_3604, lcl_NC_055992.1_prot_XP_042377707.1_3208, lcl_NC_055993.1_prot_XP_042385089.1_4481, lcl_NC_055994.1_prot_XP_042388572.1_1135, lcl_NC_055995.1_prot_XP_042393326.1_1265, lcl_NC_056001.1_prot_XP_042429702.1_1590, lcl_NC_056006.1_prot_XP_042446945.1_146, lcl_NC_056007.1_prot_XP_042449692.1_147

Subsystem: MetaCyc:TCA cycle variation V (plant)